ABC transporters - Mycobacterium intracellulare ATCC 13950
KEGG pathway mia02010
Organism: Mycobacterium intracellulare ATCC 13950 (Prokaryotes > Bacteria > Actinomycetota > Mycobacterium)
The steps and any description are KEGG's general ones. This genome's genes are matched to them by orthology.
Class: Environmental Information Processing > Membrane transport

Interactions and regulation (reference wiring, genes placed by orthology)
  Sulfate/Thiosulfate is linked to the complex of OCU_18640 [cysA] + OCU_18630 [cysW] + OCU_18620 [cysU] (relation type not given).
  Orthophosphate is linked to the complex of OCU_40900 [pstB]/OCU_06750 [pstB] + OCU_40940 [pstA]/OCU_09260 [pstA]/OCU_06740 [pstA] + OCU_40930 [pstC]/OCU_09250 [pstC]/OCU_06730 [pstC] + OCU_40890 [pstS] group (OCU_40890 [pstS], OCU_40910 [pstS], OCU_40920 [pstS], OCU_09230 [pstS], OCU_09240 [pstS], OCU_06720 [pstS]) (relation type not given).
  Lipopolysaccharide is linked to the complex of OCU_02490 [wzt] + OCU_02470 [wzm] (relation type not given).
  Alkanesulfonate is linked to the complex of OCU_24170 [ssuB]/OCU_32350 [ssuB]/OCU_25250 [ssuB] + OCU_24160 [ssuC]/OCU_25240 [ssuC]/OCU_32360 [ssuC] + OCU_48310 [ssuA]/OCU_25260 [ssuA]/OCU_32370 [ssuA] (relation type not given).
  Molybdate is linked to the complex of OCU_26760 [modC] + OCU_26770 [modB] + OCU_26800 [modA] (relation type not given).
  Maltose/Maltodextrin is linked to OCU_24680 [msmX]/OCU_12820 [msmX] (relation type not given).
  Betaine/Choline/L-Proline is linked to the complex of OCU_02820 [opuA] + OCU_02830 [opuBD]/OCU_02840 [opuBD] + OCU_02810 [opuC] (relation type not given).
  Galactose oligosaccharide/Cyclomaltodextrin/Maltodextrin is linked to OCU_24680 [msmX]/OCU_12820 [msmX] (relation type not given).
  L-Valine/L-Leucine/L-Isoleucine is linked to OCU_11740 [livK]/OCU_21250 [livK] (relation type not given).
  Melibiose/Raffinose/Isomaltotriose is linked to OCU_24680 [msmX]/OCU_12820 [msmX] (relation type not given).
  Mannitol/D-Sorbitol is linked to OCU_24680 [msmX]/OCU_12820 [msmX] (relation type not given).
  Sucrose/Maltose/alpha,alpha-Trehalose is linked to OCU_24680 [msmX]/OCU_12820 [msmX] (relation type not given).
  Oligopeptide is linked to the complex of OCU_04190 [oppF] + OCU_04180 [oppC] + OCU_04170 [oppB] + OCU_04160 [oppA] (relation type not given).
  alpha,alpha-Trehalose/Maltose is linked to the complex of OCU_12810 [thuG] + OCU_12800 [thuF] + OCU_12790 [thuE] (relation type not given).
  Glutathione is linked to the complex of OCU_15730 [gsiA] + OCU_15740 [gsiD] + OCU_15750 [gsiC] + OCU_15720 [gsiB] (relation type not given).
  Cellobiose is linked to OCU_24680 [msmX]/OCU_12820 [msmX] (relation type not given).
  alpha-1,5-L-Arabinobiose/alpha-1,5-L-Arabinotriose/alpha-1,5-L-Arabinotetraose is linked to OCU_24680 [msmX]/OCU_12820 [msmX] (relation type not given).
  Chitobiose is linked to OCU_24680 [msmX]/OCU_12820 [msmX] (relation type not given).
  Phospholipid is linked to the complex of OCU_43740 [mlaF] + OCU_15440 [mlaE] group (OCU_15440 [mlaE], OCU_05690 [mlaE], OCU_05700 [mlaE], OCU_49280 [mlaE], OCU_49290 [mlaE], OCU_08220 [mlaE], OCU_08230 [mlaE], OCU_15430 [mlaE], OCU_23790 [mlaE], OCU_01090 [mlaE], OCU_23780 [mlaE], OCU_13560 [mlaE], OCU_13550 [mlaE], OCU_01080 [mlaE]) + OCU_15450 [mlaD] group (OCU_15450 [mlaD], OCU_13600 [mlaD], OCU_15460 [mlaD], OCU_15470 [mlaD], OCU_15480 [mlaD], OCU_15500 [mlaD], OCU_49250 [mlaD], OCU_05710 [mlaD], OCU_05740 [mlaD], OCU_49220 [mlaD], OCU_05720 [mlaD], OCU_05730 [mlaD], OCU_05750 [mlaD], OCU_05760 [mlaD], OCU_13570 [mlaD], OCU_13580 [mlaD], OCU_13590 [mlaD], OCU_13610 [mlaD], OCU_13620 [mlaD], OCU_49230 [mlaD], OCU_49260 [mlaD], OCU_49270 [mlaD], OCU_08250 [mlaD], OCU_08260 [mlaD], OCU_01110 [mlaD], OCU_23760 [mlaD], OCU_06570 [mlaD], OCU_15490 [mlaD], OCU_39640 [mlaD], OCU_39650 [mlaD], OCU_49240 [mlaD], OCU_23740 [mlaD], OCU_08240 [mlaD], OCU_08270 [mlaD], OCU_08280 [mlaD], OCU_08290 [mlaD], OCU_01130 [mlaD], OCU_01100 [mlaD], OCU_01150 [mlaD], OCU_23750 [mlaD], OCU_23730 [mlaD], OCU_23770 [mlaD], OCU_23720 [mlaD], OCU_01140 [mlaD], OCU_01120 [mlaD]) (relation type not given).
  D-Glucose/D-Mannose is linked to OCU_24680 [msmX]/OCU_12820 [msmX] (relation type not given).
  Biotin is linked to OCU_20560 [ecfT] (relation type not given).

Genes
  OCU_18610: subI [K23163]
  OCU_18620: sulfate ABC transporter, permease protein CysT [K02046]
  OCU_18630: cysW [K02047]
  OCU_18640: sulfate/thiosulfate import ATP-binding protein CysA [K02045; EC 7.3.2.3]
  OCU_48310: sulfonate binding protein [K15553]
  OCU_25260: ABC transporter, substrate-binding protein [K15553]
  OCU_32370: ABC transporter substrate-binding protein [K15553]
  OCU_24160: putative aliphatic sulfonates transport permease protein SsuC [K15554]
  OCU_25240: putative ABC transporter transmembrane subunit [K15554]
  OCU_32360: ABC transporter permease protein [K15554]
  OCU_24170: putative aliphatic sulfonates transport ATP-binding protein SsuB [K15555; EC 7.6.2.14]
  OCU_32350: ABC transporter ATP-binding protein [K15555; EC 7.6.2.14]
  OCU_25250: ABC transporter related protein [K15555; EC 7.6.2.14]
  OCU_26800: molybdate ABC transporter, periplasmic molybdate-binding protein [K02020]
  OCU_26770: molybdate ABC transporter, permease protein [K02018]
  OCU_26760: molybdenum import ATP-binding protein ModC [K02017; EC 7.3.2.5]
  OCU_02810: proX [K05845]
  OCU_02830: ABC transporter, permease protein [K05846]
  OCU_02840: ABC transporter, permease protein [K05846]
  OCU_02820: amino acid ABC transporter, ATP-binding protein [K05847; EC 7.6.2.9]
  OCU_24680: glycerol-phosphate porter [K10112; EC 7.5.2.-]
  OCU_12820: ABC transporter, ATP-binding protein SugC [K10112; EC 7.5.2.-]
  OCU_12790: lpqY [K10236]
  OCU_12800: sugA [K10237]
  OCU_12810: sugB [K10238]
  OCU_15450: virulence factor Mce family protein [K02067]
  OCU_13600: virulence factor mce family protein [K02067]
  OCU_15460: virulence factor Mce family protein [K02067]
  OCU_15470: virulence factor Mce family protein [K02067]
  OCU_15480: virulence factor Mce family protein [K02067]
  OCU_15500: virulence factor Mce family protein [K02067]
  OCU_49250: mce-family protein mce1c [K02067]
  OCU_05710: mce4 [K02067]
  OCU_05740: virulence factor mce family protein [K02067]
  OCU_49220: hypothetical protein [K02067]
  OCU_05720: virulence factor Mce family protein [K02067]
  OCU_05730: hypothetical protein [K02067]
  OCU_05750: lprN [K02067]
  OCU_05760: hypothetical protein [K02067]
  OCU_13570: virulence factor Mce family protein [K02067]
  OCU_13580: virulence factor Mce family protein [K02067]
  OCU_13590: virulence factor Mce family protein [K02067]
  OCU_13610: virulence factor Mce family protein [K02067]
  OCU_13620: virulence factor mce family protein [K02067]
  OCU_49230: lprK [K02067]
  OCU_49260: virulence factor Mce family protein [K02067]
  OCU_49270: virulence factor mce family protein [K02067]
  OCU_08250: virulence factor Mce family protein [K02067]
  OCU_08260: virulence factor Mce family protein [K02067]
  OCU_01110: mce1B [K02067]
  OCU_23760: virulence factor Mce family protein [K02067]
  OCU_06570: MCE-family protein Mce2A [K02067]
  OCU_15490: virulence factor Mce family protein [K02067]
  OCU_39640: virulence factor Mce [K02067]
  OCU_39650: virulence factor Mce [K02067]
  OCU_49240: hypothetical protein [K02067]
  OCU_23740: virulence factor Mce family protein [K02067]
  OCU_08240: virulence factor Mce family protein, putative [K02067]
  OCU_08270: virulence factor mce family protein [K02067]
  OCU_08280: hypothetical protein [K02067]
  OCU_08290: mce-family protein mce1f [K02067]
  OCU_01130: virulence factor Mce family protein [K02067]
  OCU_01100: mce related protein [K02067]
  OCU_01150: mce related protein [K02067]
  OCU_23750: virulence factor Mce family protein [K02067]
  OCU_23730: mce related protein [K02067]
  OCU_23770: hypothetical protein [K02067]
  OCU_23720: hypothetical protein [K02067]
  OCU_01140: hypothetical protein [K02067]
  OCU_01120: hypothetical protein [K02067]
  OCU_15440: hypothetical protein [K02066]
  OCU_05690: hypothetical protein [K02066]
  OCU_05700: ABC-transporter integral membrane protein [K02066]
  OCU_49280: hypothetical protein [K02066]
  OCU_49290: hypothetical protein [K02066]
  OCU_08220: hypothetical protein [K02066]
  OCU_08230: hypothetical protein [K02066]
  OCU_15430: hypothetical protein [K02066]
  OCU_23790: hypothetical protein [K02066]
  OCU_01090: ABC-transporter integral membrane protein [K02066]
  OCU_23780: ABC superfamily ATP binding cassette transporter, membrane protein [K02066]
  OCU_13560: trnB2 protein [K02066]
  OCU_13550: trnB1 protein [K02066]
  OCU_01080: hypothetical protein [K02066]
  OCU_43740: ABC transporter, ATP-binding protein [K02065]
  OCU_40890: phosphate ABC transporter, phosphate-binding protein PstS [K02040]
  OCU_40910: periplasmic phosphate-binding lipoprotein pstS1 [K02040]
  OCU_40920: periplasmic phosphate-binding lipoprotein pstS1 [K02040]
  OCU_09230: phosphate ABC transporter, phosphate-binding protein PstS [K02040]
  OCU_09240: phosphate ABC transporter, phosphate-binding protein PstS [K02040]
  OCU_06720: phoS2_1 [K02040]
  OCU_40930: phosphate-transport integral membrane ABC transporter [K02037]
  OCU_09250: phosphate ABC transporter, permease protein PstC [K02037]
  OCU_06730: pstC2_1 [K02037]
  OCU_40940: phosphate-transport integral membrane ABC transporter [K02038]
  OCU_09260: phosphate ABC transporter, permease protein PstA [K02038]
  OCU_06740: pstA1_1 [K02038]
  OCU_40900: phosphate-transport system ATP-binding protein ABC transporter pstB [K02036; EC 7.3.2.1]
  OCU_06750: phosphate ABC transporter, ATP-binding protein PstB [K02036; EC 7.3.2.1]
  OCU_11740: hypothetical protein [K01999]
  OCU_21250: hypothetical protein [K01999]
  OCU_04160: hypothetical protein [K15580]
  OCU_04170: hypothetical protein [K15581]
  OCU_04180: ABC transporter, permease protein DppC [K15582]
  OCU_04190: dppD_1 [K10823, K15583]
  OCU_15720: extracellular solute-binding protein, family protein 5 [K13889]
  OCU_15750: ABC transporter, permease protein OppB [K13890]
  OCU_15740: hypothetical protein [K13891]
  OCU_15730: ABC transporter, ATP-binding protein OppD [K13892]
  OCU_20560: cobalt transport protein [K16785]
  OCU_02470: O-antigen export system, permease protein [K09690]
  OCU_02490: hypothetical protein [K09691; EC 7.5.2.14]
  OCU_38510: efflux ABC transporter, permease protein [K09811]
  OCU_38520: cell division ATP-binding protein FtsE [K09812]
  OCU_16470: hypothetical protein [K14698; EC 7.-.-.-]
  OCU_16480: hypothetical protein [K14699; EC 7.-.-.-]
  OCU_15650: hypothetical protein [K18887]
  OCU_29990: ABC transporter, ATP-binding protein CydC [K16012]
  OCU_29980: cydD [K16013]
  OCU_27150: SbmA protein [K02471]
